Mada85 (Talon-Jost/SynCom): streptorubin B biosynthesis
Organism: an organism or community that the file does not name
59 reactions and 12 genes.

reaction | equation | compartment | EC | gene rule | PMID
rxn05324_c0: Dodecanoyl-[acyl-carrier protein]:malonyl-CoA C-acyltransferase(decarboxylating, oxoacyl- and enoyl-reducing) | H+ + NADH + (2E)-Dodecenoyl-[acp] → NAD + Dodecanoyl-ACP | cytosol | 2.3.1.86 | gnl_DSMZ_unitig_0_quiver_consensus_1211454_1209952 or gnl_DSMZ_unitig_0_quiver_consensus_1603439_1601883 or gnl_DSMZ_unitig_0_quiver_consensus_1694749_1694015 or gnl_DSMZ_unitig_0_quiver_consensus_230616_232151 or gnl_DSMZ_unitig_0_quiver_consensus_2468407_2469864 or gnl_DSMZ_unitig_0_quiver_consensus_3286444_3284924 or gnl_DSMZ_unitig_0_quiver_consensus_3290006_3288423 or gnl_DSMZ_unitig_0_quiver_consensus_516676_518130 or gnl_DSMZ_unitig_0_quiver_consensus_912853_911351 | -
rxn05345_c0: dodecanoyl-[acyl-carrier-protein]:malonyl-[acyl-carrier-protein] C-acyltransferase (decarboxylating) | H+ + Dodecanoyl-ACP + Malonyl-acyl-carrierprotein- → CO2 + 3-oxotetradecanoyl-acp + ACP | cytosol | 2.3.1.86 | gnl_DSMZ_unitig_0_quiver_consensus_1211454_1209952 or gnl_DSMZ_unitig_0_quiver_consensus_1603439_1601883 or gnl_DSMZ_unitig_0_quiver_consensus_1950703_1951665 or gnl_DSMZ_unitig_0_quiver_consensus_1952090_1953304 or gnl_DSMZ_unitig_0_quiver_consensus_230616_232151 or gnl_DSMZ_unitig_0_quiver_consensus_2468407_2469864 or gnl_DSMZ_unitig_0_quiver_consensus_3286444_3284924 or gnl_DSMZ_unitig_0_quiver_consensus_3290006_3288423 or gnl_DSMZ_unitig_0_quiver_consensus_516676_518130 or gnl_DSMZ_unitig_0_quiver_consensus_912853_911351 | -
rxn05342_c0: (3R)-3-Hydroxytetradecanoyl-[acyl-carrier-protein]:NADP+ oxidoreductase | NADP + HMA ⇌ H+ + NADPH + 3-oxotetradecanoyl-acp | cytosol | 2.3.1.86 | gnl_DSMZ_unitig_0_quiver_consensus_1211454_1209952 or gnl_DSMZ_unitig_0_quiver_consensus_1603439_1601883 or gnl_DSMZ_unitig_0_quiver_consensus_230616_232151 or gnl_DSMZ_unitig_0_quiver_consensus_2468407_2469864 or gnl_DSMZ_unitig_0_quiver_consensus_3286444_3284924 or gnl_DSMZ_unitig_0_quiver_consensus_3290006_3288423 or gnl_DSMZ_unitig_0_quiver_consensus_511825_511067 or gnl_DSMZ_unitig_0_quiver_consensus_516676_518130 or gnl_DSMZ_unitig_0_quiver_consensus_912853_911351 | -
rxn05349_c0: acetyl-CoA:[acyl-carrier-protein] S-acetyltransferase | Acetyl-CoA + ACP ⇌ CoA + Acetyl-ACP | cytosol | 2.3.1.86 | gnl_DSMZ_unitig_0_quiver_consensus_1211454_1209952 or gnl_DSMZ_unitig_0_quiver_consensus_1603439_1601883 or gnl_DSMZ_unitig_0_quiver_consensus_1950703_1951665 or gnl_DSMZ_unitig_0_quiver_consensus_230616_232151 or gnl_DSMZ_unitig_0_quiver_consensus_2468407_2469864 or gnl_DSMZ_unitig_0_quiver_consensus_3286444_3284924 or gnl_DSMZ_unitig_0_quiver_consensus_3290006_3288423 or gnl_DSMZ_unitig_0_quiver_consensus_516676_518130 or gnl_DSMZ_unitig_0_quiver_consensus_912853_911351 | -
rxn05347_c0: Acyl-[acyl-carrier-protein]:malonyl-[acyl-carrier-protein] C-acyltransferase (decarboxylating) | H+ + Malonyl-acyl-carrierprotein- + Acetyl-ACP → CO2 + Acetoacetyl-ACP + ACP | cytosol | 2.3.1.86 | gnl_DSMZ_unitig_0_quiver_consensus_1211454_1209952 or gnl_DSMZ_unitig_0_quiver_consensus_1603439_1601883 or gnl_DSMZ_unitig_0_quiver_consensus_1950703_1951665 or gnl_DSMZ_unitig_0_quiver_consensus_1952090_1953304 or gnl_DSMZ_unitig_0_quiver_consensus_230616_232151 or gnl_DSMZ_unitig_0_quiver_consensus_2468407_2469864 or gnl_DSMZ_unitig_0_quiver_consensus_3286444_3284924 or gnl_DSMZ_unitig_0_quiver_consensus_3290006_3288423 or gnl_DSMZ_unitig_0_quiver_consensus_516676_518130 or gnl_DSMZ_unitig_0_quiver_consensus_912853_911351 | -
rxn05339_c0: (3R)-3-Hydroxybutanoyl-[acyl-carrier protein]:NADP+ oxidoreductase | NADP + (R)-3-Hydroxybutanoyl-[acyl-carrier protein] ⇌ H+ + NADPH + Acetoacetyl-ACP | cytosol | 2.3.1.86 | gnl_DSMZ_unitig_0_quiver_consensus_1211454_1209952 or gnl_DSMZ_unitig_0_quiver_consensus_1603439_1601883 or gnl_DSMZ_unitig_0_quiver_consensus_230616_232151 or gnl_DSMZ_unitig_0_quiver_consensus_2468407_2469864 or gnl_DSMZ_unitig_0_quiver_consensus_3286444_3284924 or gnl_DSMZ_unitig_0_quiver_consensus_3290006_3288423 or gnl_DSMZ_unitig_0_quiver_consensus_511825_511067 or gnl_DSMZ_unitig_0_quiver_consensus_516676_518130 or gnl_DSMZ_unitig_0_quiver_consensus_912853_911351 | -
rxn05329_c0: (3R)-3-Hydroxybutanoyl-[acyl-carrier-protein] hydro-lyase | (R)-3-Hydroxybutanoyl-[acyl-carrier protein] → H2O + But-2-enoyl-[acyl-carrier protein] | cytosol | 4.2.1.59, 4.2.1.58, 4.2.1.60, 4.2.1.61 | - | -
rxn05322_c0: Butyryl-[acyl-carrier protein]:malonyl-CoA C-acyltransferase(decarboxylating, oxoacyl- and enoyl-reducing) | H+ + NADH + But-2-enoyl-[acyl-carrier protein] → NAD + Butyryl-ACP | cytosol | 2.3.1.86 | gnl_DSMZ_unitig_0_quiver_consensus_1211454_1209952 or gnl_DSMZ_unitig_0_quiver_consensus_1603439_1601883 or gnl_DSMZ_unitig_0_quiver_consensus_1694749_1694015 or gnl_DSMZ_unitig_0_quiver_consensus_230616_232151 or gnl_DSMZ_unitig_0_quiver_consensus_2468407_2469864 or gnl_DSMZ_unitig_0_quiver_consensus_3286444_3284924 or gnl_DSMZ_unitig_0_quiver_consensus_3290006_3288423 or gnl_DSMZ_unitig_0_quiver_consensus_516676_518130 or gnl_DSMZ_unitig_0_quiver_consensus_912853_911351 | -
rxn05346_c0: butyryl-[acyl-carrier protein]:malonyl-[acyl-carrier-protein] C-acyltransferase (decarboxylating) | H+ + Butyryl-ACP + Malonyl-acyl-carrierprotein- → CO2 + 3-Oxohexanoyl-[acp] + ACP | cytosol | 2.3.1.86 | gnl_DSMZ_unitig_0_quiver_consensus_1211454_1209952 or gnl_DSMZ_unitig_0_quiver_consensus_1603439_1601883 or gnl_DSMZ_unitig_0_quiver_consensus_1950703_1951665 or gnl_DSMZ_unitig_0_quiver_consensus_1952090_1953304 or gnl_DSMZ_unitig_0_quiver_consensus_230616_232151 or gnl_DSMZ_unitig_0_quiver_consensus_2468407_2469864 or gnl_DSMZ_unitig_0_quiver_consensus_3286444_3284924 or gnl_DSMZ_unitig_0_quiver_consensus_3290006_3288423 or gnl_DSMZ_unitig_0_quiver_consensus_516676_518130 or gnl_DSMZ_unitig_0_quiver_consensus_912853_911351 | -
rxn05337_c0: (3R)-3-Hydroxyhexanoyl-[acyl-carrier-protein]:NADP+ oxidoreductase | NADP + D-3-Hydroxyhexanoyl-[acp] ⇌ H+ + NADPH + 3-Oxohexanoyl-[acp] | cytosol | 2.3.1.86 | gnl_DSMZ_unitig_0_quiver_consensus_1211454_1209952 or gnl_DSMZ_unitig_0_quiver_consensus_1603439_1601883 or gnl_DSMZ_unitig_0_quiver_consensus_230616_232151 or gnl_DSMZ_unitig_0_quiver_consensus_2468407_2469864 or gnl_DSMZ_unitig_0_quiver_consensus_3286444_3284924 or gnl_DSMZ_unitig_0_quiver_consensus_3290006_3288423 or gnl_DSMZ_unitig_0_quiver_consensus_511825_511067 or gnl_DSMZ_unitig_0_quiver_consensus_516676_518130 or gnl_DSMZ_unitig_0_quiver_consensus_912853_911351 | -
rxn07981_c0: 3-hydroxyacyl-[acyl-carrier-protein] dehydratase (n-C4:0) | (R)-3-Hydroxyacyl-[acyl-carrier protein] ⇌ H2O + But-2-enoyl-[acyl-carrier protein] | cytosol | 4.2.1.59, 4.2.1.58, 4.2.1.60, 4.2.1.61 | - | -
rxn05330_c0: (3R)-3-Hydroxybutanoyl-[acyl-carrier-protein] hydro-lyase | D-3-Hydroxyhexanoyl-[acp] ⇌ H2O + (2E)-Hexenoyl-[acp] | cytosol | 2.3.1.86 | gnl_DSMZ_unitig_0_quiver_consensus_1211454_1209952 or gnl_DSMZ_unitig_0_quiver_consensus_1603439_1601883 or gnl_DSMZ_unitig_0_quiver_consensus_230616_232151 or gnl_DSMZ_unitig_0_quiver_consensus_2468407_2469864 or gnl_DSMZ_unitig_0_quiver_consensus_3286444_3284924 or gnl_DSMZ_unitig_0_quiver_consensus_3290006_3288423 or gnl_DSMZ_unitig_0_quiver_consensus_516676_518130 or gnl_DSMZ_unitig_0_quiver_consensus_912853_911351 | -
rxn05326_c0: Hexanoyl-[acyl-carrier protein]:malonyl-CoA C-acyltransferase(decarboxylating, oxoacyl- and enoyl-reducing) | H+ + NADH + (2E)-Hexenoyl-[acp] → NAD + Hexanoyl-ACP | cytosol | 2.3.1.86 | gnl_DSMZ_unitig_0_quiver_consensus_1211454_1209952 or gnl_DSMZ_unitig_0_quiver_consensus_1603439_1601883 or gnl_DSMZ_unitig_0_quiver_consensus_1694749_1694015 or gnl_DSMZ_unitig_0_quiver_consensus_230616_232151 or gnl_DSMZ_unitig_0_quiver_consensus_2468407_2469864 or gnl_DSMZ_unitig_0_quiver_consensus_3286444_3284924 or gnl_DSMZ_unitig_0_quiver_consensus_3290006_3288423 or gnl_DSMZ_unitig_0_quiver_consensus_516676_518130 or gnl_DSMZ_unitig_0_quiver_consensus_912853_911351 | -
rxn05350_c0: hexanoyl-[acyl-carrier protein]:malonyl-[acyl-carrier-protein] C-acyltransferase (decarboxylating) | H+ + Hexanoyl-ACP + Malonyl-acyl-carrierprotein- → CO2 + 3-oxooctanoyl-acp + ACP | cytosol | 2.3.1.86 | gnl_DSMZ_unitig_0_quiver_consensus_1211454_1209952 or gnl_DSMZ_unitig_0_quiver_consensus_1603439_1601883 or gnl_DSMZ_unitig_0_quiver_consensus_1950703_1951665 or gnl_DSMZ_unitig_0_quiver_consensus_1952090_1953304 or gnl_DSMZ_unitig_0_quiver_consensus_230616_232151 or gnl_DSMZ_unitig_0_quiver_consensus_2468407_2469864 or gnl_DSMZ_unitig_0_quiver_consensus_3286444_3284924 or gnl_DSMZ_unitig_0_quiver_consensus_3290006_3288423 or gnl_DSMZ_unitig_0_quiver_consensus_516676_518130 or gnl_DSMZ_unitig_0_quiver_consensus_912853_911351 | -
rxn05341_c0: (3R)-3-Hydroxyoctanoyl-[acyl-carrier-protein]:NADP+ oxidoreductase | NADP + (R)-3-Hydroxyoctanoyl-[acyl-carrier protein] ⇌ H+ + NADPH + 3-oxooctanoyl-acp | cytosol | 2.3.1.86 | gnl_DSMZ_unitig_0_quiver_consensus_1211454_1209952 or gnl_DSMZ_unitig_0_quiver_consensus_1603439_1601883 or gnl_DSMZ_unitig_0_quiver_consensus_230616_232151 or gnl_DSMZ_unitig_0_quiver_consensus_2468407_2469864 or gnl_DSMZ_unitig_0_quiver_consensus_3286444_3284924 or gnl_DSMZ_unitig_0_quiver_consensus_3290006_3288423 or gnl_DSMZ_unitig_0_quiver_consensus_511825_511067 or gnl_DSMZ_unitig_0_quiver_consensus_516676_518130 or gnl_DSMZ_unitig_0_quiver_consensus_912853_911351 | -
rxn05332_c0: (3R)-3-Hydroxypalmitoyl-[acyl-carrier-protein] hydro-lyase | R-3-hydroxypalmitoyl-acyl-carrierprotein- ⇌ H2O + (2E)-Hexadecenoyl-[acp] | cytosol | 2.3.1.86 | gnl_DSMZ_unitig_0_quiver_consensus_1211454_1209952 or gnl_DSMZ_unitig_0_quiver_consensus_1603439_1601883 or gnl_DSMZ_unitig_0_quiver_consensus_230616_232151 or gnl_DSMZ_unitig_0_quiver_consensus_2468407_2469864 or gnl_DSMZ_unitig_0_quiver_consensus_3286444_3284924 or gnl_DSMZ_unitig_0_quiver_consensus_3290006_3288423 or gnl_DSMZ_unitig_0_quiver_consensus_516676_518130 or gnl_DSMZ_unitig_0_quiver_consensus_912853_911351 | -
rxn05328_c0: Hexadecanoyl-[acyl-carrier protein]:malonyl-CoA C-acyltransferase(decarboxylating, oxoacyl- and enoyl-reducing) | H+ + NADH + (2E)-Hexadecenoyl-[acp] → NAD + hexadecanoyl-acp | cytosol | 2.3.1.86 | gnl_DSMZ_unitig_0_quiver_consensus_1211454_1209952 or gnl_DSMZ_unitig_0_quiver_consensus_1603439_1601883 or gnl_DSMZ_unitig_0_quiver_consensus_1694749_1694015 or gnl_DSMZ_unitig_0_quiver_consensus_230616_232151 or gnl_DSMZ_unitig_0_quiver_consensus_2468407_2469864 or gnl_DSMZ_unitig_0_quiver_consensus_3286444_3284924 or gnl_DSMZ_unitig_0_quiver_consensus_3290006_3288423 or gnl_DSMZ_unitig_0_quiver_consensus_516676_518130 or gnl_DSMZ_unitig_0_quiver_consensus_912853_911351 | -
rxn08392_c0: trans hexadecenoyl-[acp] reductase | H+ + NADH + (2E)-Hexadecenoyl-[acp] → NAD + Palmitoyl-ACP | cytosol | 1.3.1.9 | gnl_DSMZ_unitig_0_quiver_consensus_1694749_1694015 | -
rxn08001_c0: 3-oxoacyl-[acyl-carrier-protein] synthase (n-C18:0) | H+ + Malonyl-acyl-carrierprotein- + Palmitoyl-ACP → CO2 + ACP + 3-Oxooctadecanoyl-[acyl-carrier protein] | cytosol | 2.3.1.179, 2.3.1.41 | gnl_DSMZ_unitig_0_quiver_consensus_1952090_1953304 | -
rxn07992_c0: 3-oxoacyl-[acyl-carrier-protein] reductase (n-C18:0) | H+ + NADPH + 3-Oxooctadecanoyl-[acyl-carrier protein] ⇌ NADP + R-3-Hydroxyoctadecanoyl-acyl-carrierprotein- | cytosol | 1.1.1.100 | gnl_DSMZ_unitig_0_quiver_consensus_511825_511067 | -
rxn07979_c0: 3-hydroxyacyl-[acyl-carrier-protein] dehydratase (n-C18:0) | R-3-Hydroxyoctadecanoyl-acyl-carrierprotein- → H2O + trans-octadec-2-enoyl-[acyl-carrier protein] | cytosol | 4.2.1.59, 4.2.1.58, 4.2.1.60, 4.2.1.61 | - | -
rxn05334_c0: (3R)-3-Hydroxybutanoyl-[acyl-carrier-protein] hydro-lyase | (R)-3-Hydroxyoctanoyl-[acyl-carrier protein] → H2O + (2E)-Octenoyl-[acp] | cytosol | 2.3.1.86 | gnl_DSMZ_unitig_0_quiver_consensus_1211454_1209952 or gnl_DSMZ_unitig_0_quiver_consensus_1603439_1601883 or gnl_DSMZ_unitig_0_quiver_consensus_230616_232151 or gnl_DSMZ_unitig_0_quiver_consensus_2468407_2469864 or gnl_DSMZ_unitig_0_quiver_consensus_3286444_3284924 or gnl_DSMZ_unitig_0_quiver_consensus_3290006_3288423 or gnl_DSMZ_unitig_0_quiver_consensus_516676_518130 or gnl_DSMZ_unitig_0_quiver_consensus_912853_911351 | -
rxn05325_c0: Octanoyl-[acyl-carrier protein]:malonyl-CoA C-acyltransferase(decarboxylating, oxoacyl- and enoyl-reducing) | H+ + NADH + (2E)-Octenoyl-[acp] → NAD + Octanoyl-ACP | cytosol | 2.3.1.86 | gnl_DSMZ_unitig_0_quiver_consensus_1211454_1209952 or gnl_DSMZ_unitig_0_quiver_consensus_1603439_1601883 or gnl_DSMZ_unitig_0_quiver_consensus_1694749_1694015 or gnl_DSMZ_unitig_0_quiver_consensus_230616_232151 or gnl_DSMZ_unitig_0_quiver_consensus_2468407_2469864 or gnl_DSMZ_unitig_0_quiver_consensus_3286444_3284924 or gnl_DSMZ_unitig_0_quiver_consensus_3290006_3288423 or gnl_DSMZ_unitig_0_quiver_consensus_516676_518130 or gnl_DSMZ_unitig_0_quiver_consensus_912853_911351 | -
rxn05343_c0: Octanoyl-[acyl-carrier protein]:malonyl-[acyl-carrier-protein] C-acyltransferase (decarboxylating) | H+ + Octanoyl-ACP + Malonyl-acyl-carrierprotein- → CO2 + 3-oxodecanoyl-acp + ACP | cytosol | 2.3.1.86 | gnl_DSMZ_unitig_0_quiver_consensus_1211454_1209952 or gnl_DSMZ_unitig_0_quiver_consensus_1603439_1601883 or gnl_DSMZ_unitig_0_quiver_consensus_1950703_1951665 or gnl_DSMZ_unitig_0_quiver_consensus_1952090_1953304 or gnl_DSMZ_unitig_0_quiver_consensus_230616_232151 or gnl_DSMZ_unitig_0_quiver_consensus_2468407_2469864 or gnl_DSMZ_unitig_0_quiver_consensus_3286444_3284924 or gnl_DSMZ_unitig_0_quiver_consensus_3290006_3288423 or gnl_DSMZ_unitig_0_quiver_consensus_516676_518130 or gnl_DSMZ_unitig_0_quiver_consensus_912853_911351 | -
rxn05338_c0: (3R)-3-Hydroxydecanoyl-[acyl-carrier-protein]:NADP+ oxidoreductase | H+ + NADPH + 3-oxodecanoyl-acp → NADP + (R)-3-Hydroxydecanoyl-[acyl-carrier protein] | cytosol | 2.3.1.86 | gnl_DSMZ_unitig_0_quiver_consensus_1211454_1209952 or gnl_DSMZ_unitig_0_quiver_consensus_1603439_1601883 or gnl_DSMZ_unitig_0_quiver_consensus_230616_232151 or gnl_DSMZ_unitig_0_quiver_consensus_2468407_2469864 or gnl_DSMZ_unitig_0_quiver_consensus_3286444_3284924 or gnl_DSMZ_unitig_0_quiver_consensus_3290006_3288423 or gnl_DSMZ_unitig_0_quiver_consensus_511825_511067 or gnl_DSMZ_unitig_0_quiver_consensus_516676_518130 or gnl_DSMZ_unitig_0_quiver_consensus_912853_911351 | -
rxn05333_c0: (3R)-3-Hydroxybutanoyl-[acyl-carrier-protein] hydro-lyase | (R)-3-Hydroxydecanoyl-[acyl-carrier protein] ⇌ H2O + (2E)-Decenoyl-[acp] | cytosol | 2.3.1.86 | gnl_DSMZ_unitig_0_quiver_consensus_1211454_1209952 or gnl_DSMZ_unitig_0_quiver_consensus_1603439_1601883 or gnl_DSMZ_unitig_0_quiver_consensus_230616_232151 or gnl_DSMZ_unitig_0_quiver_consensus_2468407_2469864 or gnl_DSMZ_unitig_0_quiver_consensus_3286444_3284924 or gnl_DSMZ_unitig_0_quiver_consensus_3290006_3288423 or gnl_DSMZ_unitig_0_quiver_consensus_516676_518130 or gnl_DSMZ_unitig_0_quiver_consensus_912853_911351 | -
rxn05327_c0: Decanoyl-[acyl-carrier protein]:malonyl-CoA C-acyltransferase(decarboxylating, oxoacyl- and enoyl-reducing) | H+ + NADH + (2E)-Decenoyl-[acp] → NAD + Decanoyl-ACP | cytosol | 2.3.1.86 | gnl_DSMZ_unitig_0_quiver_consensus_1211454_1209952 or gnl_DSMZ_unitig_0_quiver_consensus_1603439_1601883 or gnl_DSMZ_unitig_0_quiver_consensus_1694749_1694015 or gnl_DSMZ_unitig_0_quiver_consensus_230616_232151 or gnl_DSMZ_unitig_0_quiver_consensus_2468407_2469864 or gnl_DSMZ_unitig_0_quiver_consensus_3286444_3284924 or gnl_DSMZ_unitig_0_quiver_consensus_3290006_3288423 or gnl_DSMZ_unitig_0_quiver_consensus_516676_518130 or gnl_DSMZ_unitig_0_quiver_consensus_912853_911351 | -
rxn05348_c0: Decanoyl-[acyl-carrier protein]:malonyl-[acyl-carrier-protein] C-acyltransferase (decarboxylating) | H+ + Decanoyl-ACP + Malonyl-acyl-carrierprotein- → CO2 + 3-oxododecanoyl-acp + ACP | cytosol | 2.3.1.86 | gnl_DSMZ_unitig_0_quiver_consensus_1211454_1209952 or gnl_DSMZ_unitig_0_quiver_consensus_1603439_1601883 or gnl_DSMZ_unitig_0_quiver_consensus_1950703_1951665 or gnl_DSMZ_unitig_0_quiver_consensus_1952090_1953304 or gnl_DSMZ_unitig_0_quiver_consensus_230616_232151 or gnl_DSMZ_unitig_0_quiver_consensus_2468407_2469864 or gnl_DSMZ_unitig_0_quiver_consensus_3286444_3284924 or gnl_DSMZ_unitig_0_quiver_consensus_3290006_3288423 or gnl_DSMZ_unitig_0_quiver_consensus_516676_518130 or gnl_DSMZ_unitig_0_quiver_consensus_912853_911351 | -
rxn05340_c0: (3R)-3-Hydroxydodecanoyl-[acyl-carrier-protein]:NADP+ oxidoreductase | NADP + D-3-Hydroxydodecanoyl-[acp] ⇌ H+ + NADPH + 3-oxododecanoyl-acp | cytosol | 2.3.1.86 | gnl_DSMZ_unitig_0_quiver_consensus_1211454_1209952 or gnl_DSMZ_unitig_0_quiver_consensus_1603439_1601883 or gnl_DSMZ_unitig_0_quiver_consensus_230616_232151 or gnl_DSMZ_unitig_0_quiver_consensus_2468407_2469864 or gnl_DSMZ_unitig_0_quiver_consensus_3286444_3284924 or gnl_DSMZ_unitig_0_quiver_consensus_3290006_3288423 or gnl_DSMZ_unitig_0_quiver_consensus_511825_511067 or gnl_DSMZ_unitig_0_quiver_consensus_516676_518130 or gnl_DSMZ_unitig_0_quiver_consensus_912853_911351 | -
rxn05335_c0: (3R)-3-Hydroxypalmitoyl-[acyl-carrier-protein] hydro-lyase | HMA ⇌ H2O + (2E)-Tetradecenoyl-[acp] | cytosol | 2.3.1.86 | gnl_DSMZ_unitig_0_quiver_consensus_1211454_1209952 or gnl_DSMZ_unitig_0_quiver_consensus_1603439_1601883 or gnl_DSMZ_unitig_0_quiver_consensus_230616_232151 or gnl_DSMZ_unitig_0_quiver_consensus_2468407_2469864 or gnl_DSMZ_unitig_0_quiver_consensus_3286444_3284924 or gnl_DSMZ_unitig_0_quiver_consensus_3290006_3288423 or gnl_DSMZ_unitig_0_quiver_consensus_516676_518130 or gnl_DSMZ_unitig_0_quiver_consensus_912853_911351 | -
rxn05323_c0: Tetradecanoyl-[acyl-carrier protein]:malonyl-CoA C-acyltransferase(decarboxylating, oxoacyl- and enoyl-reducing) | H+ + NADH + (2E)-Tetradecenoyl-[acp] → NAD + Myristoyl-ACP | cytosol | 2.3.1.86 | gnl_DSMZ_unitig_0_quiver_consensus_1211454_1209952 or gnl_DSMZ_unitig_0_quiver_consensus_1603439_1601883 or gnl_DSMZ_unitig_0_quiver_consensus_1694749_1694015 or gnl_DSMZ_unitig_0_quiver_consensus_230616_232151 or gnl_DSMZ_unitig_0_quiver_consensus_2468407_2469864 or gnl_DSMZ_unitig_0_quiver_consensus_3286444_3284924 or gnl_DSMZ_unitig_0_quiver_consensus_3290006_3288423 or gnl_DSMZ_unitig_0_quiver_consensus_516676_518130 or gnl_DSMZ_unitig_0_quiver_consensus_912853_911351 | -
rxn05344_c0: Tetradecanoyl-[acyl-carrier protein]:malonyl-[acyl-carrier-protein] C-acyltransferase (decarboxylating) | H+ + Myristoyl-ACP + Malonyl-acyl-carrierprotein- → CO2 + 3-oxohexadecanoyl-acp + ACP | cytosol | 2.3.1.86 | gnl_DSMZ_unitig_0_quiver_consensus_1211454_1209952 or gnl_DSMZ_unitig_0_quiver_consensus_1603439_1601883 or gnl_DSMZ_unitig_0_quiver_consensus_1950703_1951665 or gnl_DSMZ_unitig_0_quiver_consensus_1952090_1953304 or gnl_DSMZ_unitig_0_quiver_consensus_230616_232151 or gnl_DSMZ_unitig_0_quiver_consensus_2468407_2469864 or gnl_DSMZ_unitig_0_quiver_consensus_3286444_3284924 or gnl_DSMZ_unitig_0_quiver_consensus_3290006_3288423 or gnl_DSMZ_unitig_0_quiver_consensus_516676_518130 or gnl_DSMZ_unitig_0_quiver_consensus_912853_911351 | -
rxn05336_c0: (3R)-3-Hydroxypalmitoyl-[acyl-carrier-protein]:NADP+ oxidoreductase | NADP + R-3-hydroxypalmitoyl-acyl-carrierprotein- ⇌ H+ + NADPH + 3-oxohexadecanoyl-acp | cytosol | 2.3.1.86 | gnl_DSMZ_unitig_0_quiver_consensus_1211454_1209952 or gnl_DSMZ_unitig_0_quiver_consensus_1603439_1601883 or gnl_DSMZ_unitig_0_quiver_consensus_230616_232151 or gnl_DSMZ_unitig_0_quiver_consensus_2468407_2469864 or gnl_DSMZ_unitig_0_quiver_consensus_3286444_3284924 or gnl_DSMZ_unitig_0_quiver_consensus_3290006_3288423 or gnl_DSMZ_unitig_0_quiver_consensus_511825_511067 or gnl_DSMZ_unitig_0_quiver_consensus_516676_518130 or gnl_DSMZ_unitig_0_quiver_consensus_912853_911351 | -
rxn05994_c0: acyl-[acyl-carrier-protein]:NAD+ oxidoreductase | H+ + NADH + trans-2,3-Dehydroacyl-[acyl-carrier protein] → NAD + Acyl-[acyl-carrier protein] | cytosol | 1.3.1.9 | gnl_DSMZ_unitig_0_quiver_consensus_1694749_1694015 | -
rxn06698_c0: (3R)-3-Hydroxypalmitoyl-[acyl-carrier protein] hydro-lyase | R-3-hydroxypalmitoyl-acyl-carrierprotein- ⇌ H2O + 2-Hexadecenoyl-[acyl-carrier protein] | cytosol | 4.2.1.59, 4.2.1.58, 4.2.1.60, 4.2.1.61 | - | -
rxn07579_c0: rxn07579 | H+ + NADH + (2E)-Octadecenoyl-[acp] → NAD + Stearoyl-[acyl-carrier protein] | cytosol | 1.3.1.9 | gnl_DSMZ_unitig_0_quiver_consensus_1694749_1694015 | -
rxn07997_c0: 3-oxoacyl-[acyl-carrier-protein] synthase (n-C12:1) | H+ + Malonyl-acyl-carrierprotein- + cis-dec-3-enoyl-[acyl-carrier protein] → CO2 + ACP + 3-oxo-cis-dodec-5-enoyl-[acyl-carrier protein] | cytosol | 2.3.1.179, 2.3.1.41 | gnl_DSMZ_unitig_0_quiver_consensus_1952090_1953304 | -
rxn07987_c0: 3-oxoacyl-[acyl-carrier-protein] reductase (n-C12:1) | H+ + NADPH + 3-oxo-cis-dodec-5-enoyl-[acyl-carrier protein] ⇌ NADP + (R)-3-hydroxy-cis-dodec-5-enoyl-[acyl-carrier protein] | cytosol | 1.1.1.100 | gnl_DSMZ_unitig_0_quiver_consensus_511825_511067 | -
rxn07976_c0: 3-hydroxyacyl-[acyl-carrier-protein] dehydratase (n-C12:1) | (R)-3-hydroxy-cis-dodec-5-enoyl-[acyl-carrier protein] → H2O + trans-3-cis-5-dodecenoyl-[acyl-carrier protein] | cytosol | 4.2.1.59, 4.2.1.58, 4.2.1.60, 4.2.1.61 | - | -
rxn08386_c0: enoyl-[acyl-carrier-protein] reductase (NADH) (n-C12:1) | H+ + NADH + trans-3-cis-5-dodecenoyl-[acyl-carrier protein] ⇌ NAD + cis-dodec-5-enoyl-[acyl-carrier protein] | cytosol | 1.3.1.9 | gnl_DSMZ_unitig_0_quiver_consensus_1694749_1694015 | -
rxn07998_c0: 3-oxoacyl-[acyl-carrier-protein] synthase (n-C14:1) | H+ + Malonyl-acyl-carrierprotein- + cis-dodec-5-enoyl-[acyl-carrier protein] → CO2 + ACP + 3-oxo-cis-myristol-7-eoyl-[acyl-carrier protein] | cytosol | 2.3.1.179, 2.3.1.41 | gnl_DSMZ_unitig_0_quiver_consensus_1952090_1953304 | -
rxn07989_c0: 3-oxoacyl-[acyl-carrier-protein] reductase (n-C14:1) | H+ + NADPH + 3-oxo-cis-myristol-7-eoyl-[acyl-carrier protein] ⇌ NADP + (R)-3-hydroxy-cis-myristol-7-eoyl-[acyl-carrier protein] | cytosol | 1.1.1.100 | gnl_DSMZ_unitig_0_quiver_consensus_511825_511067 | -
rxn07977_c0: 3-hydroxyacyl-[acyl-carrier-protein] dehydratase (n-C14:1) | (R)-3-hydroxy-cis-myristol-7-eoyl-[acyl-carrier protein] → H2O + trans-3-cis-7-myristoleoyl-[acyl-carrier protein] | cytosol | 4.2.1.59, 4.2.1.58, 4.2.1.60, 4.2.1.61 | - | -
rxn08390_c0: enoyl-[acyl-carrier-protein] reductase (NADH) (n-C14:1) | H+ + NADH + trans-3-cis-7-myristoleoyl-[acyl-carrier protein] ⇌ NAD + Tetradecenoyl-ACP | cytosol | 1.3.1.9 | gnl_DSMZ_unitig_0_quiver_consensus_1694749_1694015 | -
rxn08000_c0: 3-oxoacyl-[acyl-carrier-protein] synthase (n-C16:1) | H+ + Malonyl-acyl-carrierprotein- + Tetradecenoyl-ACP → CO2 + ACP + 3-oxo-cis-palm-9-eoyl-[acyl-carrier protein] | cytosol | 2.3.1.179, 2.3.1.41 | gnl_DSMZ_unitig_0_quiver_consensus_1952090_1953304 | -
rxn07991_c0: 3-oxoacyl-[acyl-carrier-protein] reductase (n-C16:1) | H+ + NADPH + 3-oxo-cis-palm-9-eoyl-[acyl-carrier protein] ⇌ NADP + (R)-3-hydroxy-cis-palm-9-eoyl-[acyl-carrier protein] | cytosol | 1.1.1.100 | gnl_DSMZ_unitig_0_quiver_consensus_511825_511067 | -
rxn07978_c0: 3-hydroxyacyl-[acyl-carrier-protein] dehydratase (n-C16:1) | (R)-3-hydroxy-cis-palm-9-eoyl-[acyl-carrier protein] → H2O + trans-3-cis-9-palmitoleoyl-[acyl-carrier protein] | cytosol | 4.2.1.59, 4.2.1.58, 4.2.1.60, 4.2.1.61 | - | -
rxn08394_c0: enoyl-[acyl-carrier-protein] reductase (NADH) (n-C16:1) | H+ + NADH + trans-3-cis-9-palmitoleoyl-[acyl-carrier protein] ⇌ NAD + Hexadecenoyl-ACP | cytosol | 1.3.1.9 | gnl_DSMZ_unitig_0_quiver_consensus_1694749_1694015 | -
rxn08002_c0: 3-oxoacyl-[acyl-carrier-protein] synthase (n-C18:1) | H+ + Malonyl-acyl-carrierprotein- + Hexadecenoyl-ACP → CO2 + ACP + 3-oxo-cis-vacc-11-enoyl-[acyl-carrier protein] | cytosol | 2.3.1.179, 2.3.1.41 | gnl_DSMZ_unitig_0_quiver_consensus_1952090_1953304 | -
rxn07993_c0: 3-oxoacyl-[acyl-carrier-protein] reductase (n-C18:1) | H+ + NADPH + 3-oxo-cis-vacc-11-enoyl-[acyl-carrier protein] ⇌ NADP + (R)-3-hydroxy-cis-vacc-11-enoyl-[acyl-carrier protein] | cytosol | 1.1.1.100 | gnl_DSMZ_unitig_0_quiver_consensus_511825_511067 | -
rxn07980_c0: 3-hydroxyacyl-[acyl-carrier-protein] dehydratase (n-C18:1) | (R)-3-hydroxy-cis-vacc-11-enoyl-[acyl-carrier protein] → H2O + trans-3-cis-11-vacceoyl-[acyl-carrier protein] | cytosol | 4.2.1.59, 4.2.1.58, 4.2.1.60, 4.2.1.61 | - | -
rxn08398_c0: enoyl-[acyl-carrier-protein] reductase (NADH) (n-C18:1) | H+ + NADH + trans-3-cis-11-vacceoyl-[acyl-carrier protein] ⇌ NAD + Octadecenoyl-ACP | cytosol | 1.3.1.9 | gnl_DSMZ_unitig_0_quiver_consensus_1694749_1694015 | -
rxn08766_c0: beta-ketoacyl-ACP synthase (2) | H+ + Acetyl-CoA + Malonyl-acyl-carrierprotein- → CO2 + CoA + Acetoacetyl-ACP | cytosol | 2.3.1.180 | gnl_DSMZ_unitig_0_quiver_consensus_1950703_1951665 | -
rxn13667_c0: b-ketoacyl synthetase (Iso-C14:0) | 12 H+ + 8 NADPH + 4 Malonyl-acyl-carrierprotein- + Iso-C6:0 ACP → 4 H2O + 4 CO2 + 8 NADP + 4 ACP + Iso-C14:0 ACP | cytosol | 2.3.1.179, 2.3.1.41 | gnl_DSMZ_unitig_0_quiver_consensus_1952090_1953304 | -
rxn13668_c0: b-ketoacyl synthetase (Iso-C15:0) | 12 H+ + 8 NADPH + 4 Malonyl-acyl-carrierprotein- + Iso-C7:0 ACP → 4 H2O + 4 CO2 + 8 NADP + 4 ACP + iso-C15:0 ACP | cytosol | 2.3.1.179, 2.3.1.41 | gnl_DSMZ_unitig_0_quiver_consensus_1952090_1953304 | -
rxn13669_c0: b-ketoacyl synthetase (C15:0) | 15 H+ + 10 NADPH + 5 Malonyl-acyl-carrierprotein- + Fatty Acid (n-C5:0 ACP) → 5 H2O + 5 CO2 + 10 NADP + 5 ACP + pentadecanoyl-ACP (n-C15:0ACP) | cytosol | 2.3.1.179, 2.3.1.41 | gnl_DSMZ_unitig_0_quiver_consensus_1952090_1953304 | -
rxn13671_c0: b-ketoacyl synthetase (Iso-C16:0) | 15 H+ + 10 NADPH + 5 Malonyl-acyl-carrierprotein- + Iso-C6:0 ACP → 5 H2O + 5 CO2 + 10 NADP + 5 ACP + Iso-C16:0 ACP | cytosol | 2.3.1.179, 2.3.1.41 | gnl_DSMZ_unitig_0_quiver_consensus_1952090_1953304 | -
rxn13673_c0: b-ketoacyl synthetase (C17:0) | 18 H+ + 12 NADPH + 6 Malonyl-acyl-carrierprotein- + Fatty Acid (n-C5:0 ACP) → 6 H2O + 6 CO2 + 12 NADP + 6 ACP + heptadecanoyl-ACP (n-C17:0ACP) | cytosol | 2.3.1.179, 2.3.1.41 | gnl_DSMZ_unitig_0_quiver_consensus_1952090_1953304 | -
rxn27984_c0: MALONYL-ACPDECARBOX-RXN | H+ + Malonyl-acyl-carrierprotein- → CO2 + Acetyl-ACP | cytosol | 2.3.1.179, 2.3.1.41 | gnl_DSMZ_unitig_0_quiver_consensus_1952090_1953304 | -